# Cardiolipin Biosynthesis CL(15:0/15:0/a-21:0/22:0) (SMP0204533)

Organism: Homo sapiens
Category: Metabolite Pathway / Metabolic

## Description
Cardiolipin (CL) is an important component of the inner mitochondrial membrane where it constitutes about 20% of the total lipid composition. It is essential for the optimal function of numerous enzymes that are involved in mitochondrial energy metabolism (Wikipedia). Cardiolipin biosynthesis occurs mainly in the mitochondria, but there also exists an alternative synthesis route for CDP-diacylglycerol that takes place in the endoplasmic reticulum. This second route may supplement this pathway. All membrane-localized enzymes are coloured dark green in the image. First, dihydroxyacetone phosphate (or glycerone phosphate) from glycolysis is used by the cytosolic enzyme glycerol-3-phosphate dehydrogenase [NAD(+)] to synthesize sn-glycerol 3-phosphate. Second, the mitochondrial outer membrane enzyme glycerol-3-phosphate acyltransferase esterifies an acyl-group to the sn-1 position of sn-glycerol 3-phosphate to form 1-acyl-sn-glycerol 3-phosphate (lysophosphatidic acid or LPA). Third, the enzyme 1-acyl-sn-glycerol-3-phosphate acyltransferase converts LPA into phosphatidic acid (PA or 1,2-diacyl-sn-glycerol 3-phosphate) by esterifying an acyl-group to the sn-2 position of the glycerol backbone. PA is then transferred to the inner mitochondrial membrane to continue cardiolipin synthesis. Fourth, magnesium-dependent phosphatidate cytidylyltransferase catalyzes the conversion of PA into CDP-diacylglycerol. Fifth, CDP-diacylglycerol--glycerol-3-phosphate 3-phosphatidyltransferase synthesizes phosphatidylglycerophosphate (PGP). Sixth, phosphatidylglycerophosphatase and protein-tyrosine phosphatase dephosphorylates PGP to form phosphatidylglycerol (PG). Last, cardiolipin synthase catalyzes the synthesis of cardiolipin by transferring a phosphatidyl group from a second CDP-diacylglycerol to PG. It requires a divalent metal cation cofactor.

## References
PMID 16678169, PMID 21173190, PMID 22409430, PMID 16460752, PMID 24549054, PMID 7772607, PMID 14702039, PMID 17974005